GCA_013009555.1 (dienerlab/2026_strain_course): dTDP-sibirosamine biosynthesis
Organism: an organism or community that the file does not name
3 reactions and 4 genes.

1. dTTP:alpha-D-glucose-1-phosphate thymidylyltransferase, EC 2.7.7.24
   Glucose-1-phosphate + TTP <=> PPi + dTDPglucose  (cytosol)
   Genes: CP046176_1_1200 or CP046176_1_2982

2. dTDPglucose 4,6-hydro-lyase, EC 4.2.1.46
   dTDPglucose => H2O + dTDP-4-oxo-6-deoxy-D-glucose  (cytosol)
   Genes: CP046176_1_1203 or CP046176_1_3549

3. dTDP-4-dehydro-6-deoxy-D-glucose 3,5-epimerase, EC 5.1.3.13
   dTDP-4-oxo-6-deoxy-D-glucose <=> dTDP-4-oxo-L-rhamnose  (cytosol)